Starch and sucrose metabolism in Campylobacter coli 15-537360
Subsystem of 1358410.3 (emmamglass/Bacterial_Pathogens_GENRE_Database), a genome-scale metabolic model of Campylobacter coli 15-537360. It holds 7 reactions and 6 genes.
The model file names no subsystems; reactions are grouped by the subsystem or pathway that their identifiers have in BiGG, VMH, KEGG or MetaCyc, so a group may be only a fragment of its pathway.
Gene identifiers with a prefix, such as hol:HORIV_58920, appear to be sequence matches in KEGG and can belong to other species.

- H2O => beta-D-Xylose in the cytosol. D-xylose xylohydrolase (EC 3.2.1.37), encoded by hol:HORIV_58920 or ecas:ECBG_00066.
- CTP + Glucose-1-phosphate <=> CDP-glucose + PPi in the cytosol. Ctp:Alpha-D-Glucose-1-Phosphate Cytidylyltransferase (EC 2.7.7.33), encoded by ccq:N149_1084.
- UDPglucuronate <=> UDPgalacturonate in the cytosol. UDP glucuronic epimerase (EC 5.1.3.6), encoded by deo:CAY53_10930.
- maltose-6-phosphate + H2O <=> ALPHA-D-GLUCOSE + 6-O-phosphonato-alpha-D-glucopyranose in the cytosol. Maltose-6'-phosphate 6-phosphoglucohydrolase (EC 3.2.1.122), encoded by elp:P12B_c3817.
- Trehalose 6-phosphate + H2O <=> ALPHA-D-GLUCOSE + 6-O-phosphonato-alpha-D-glucopyranose in the cytosol. Alpha,Alpha-Trehalose-6-Phosphate Phosphoglucohydrolase (EC 3.2.1.122), encoded by elp:P12B_c3817.
- UDP => UDP-glucose in the cytosol. UDP-glucose:glycogen 4-alpha-D-glucosyltransferase (EC 2.4.1.11, 2.4.1.12, 2.4.1.168), encoded by ddo:I597_1529.
- Amylose <=> Starch in the cytosol. 1,4-Alpha-D-Glucan:1,4-Alpha-D-Glucan 6-Alpha-D-(1,4-Alpha-D-Glucano)-Transferase (EC 2.4.1.18), no gene assigned.

Genes: hol:HORIV_58920, ecas:ECBG_00066, ccq:N149_1084, deo:CAY53_10930, elp:P12B_c3817, ddo:I597_1529